One subsystem of Path2Models BMID000000141275, a genome-scale metabolic model of Mycoplasma penetrans (strain HF-2): 15 reactions and 23 genes.
The model assigns no subsystems; reactions are grouped by the KEGG pathway of their KEGG reaction, so a group may be only a fragment of its pathway. Arrows are two-way because the pipeline did not curate directions.

- D-fructofuranose 1,6-bisphosphate(4-) <=> D-glyceraldehyde 3-phosphate + glycerone phosphate in the intracellular. D-fructose-1,6-bisphosphate D-glyceraldehyde-3-phosphate-lyase (glycerone-phosphate-forming) (EC 4.1.2.13), encoded by MYPE10340 or MetaCyc_GJBP_1061_MONOMER.
- H2O + NADP(+) + D-glyceraldehyde 3-phosphate <=> 2 H(+) + 3-phospho-D-glycerate + NADPH in the intracellular. D-glyceraldehyde 3-phosphate:NADP+ oxidoreductase (EC 1.2.1.9), encoded by MYPE4710 or MetaCyc_GJBP_495_MONOMER.
- D-glyceraldehyde 3-phosphate + acetaldehyde <=> 2-deoxy-D-ribofuranose 5-phosphate(2-) in the intracellular. 2-deoxy-D-ribose-5-phosphate acetaldehyde-lyase (D-glyceraldehyde-3-phosphate-forming) (EC 4.1.2.4), encoded by MYPE1170 or MetaCyc_GJBP_119_MONOMER.
- 2-deoxy-alpha-D-ribose 1-phosphate(2-) <=> 2-deoxy-D-ribofuranose 5-phosphate(2-) in the intracellular. 2-deoxy-D-ribose 1-phosphate 1,5-phosphomutase (EC 5.4.2.7), encoded by MetaCyc_GJBP_109_MONOMER.
- sedoheptulose 7-phosphate(2-) + D-glyceraldehyde 3-phosphate <=> D-xylulose 5-phosphate(2-) + D-ribose 5-phosphate in the intracellular. Sedoheptulose-7-phosphate:D-glyceraldehyde-3-phosphate glycolaldehyde transferase (EC 2.2.1.1), encoded by MYPE4510 or MYPE770 or MetaCyc_GJBP_77_MONOMER or MetaCyc_GJBP_476_MONOMER.
- H(+) + AMP + 5-phosphoribosyl diphosphate <=> ATP + D-ribose 5-phosphate in the intracellular. ATP:D-ribose-5-phosphate diphosphotransferase (EC 2.7.6.1), encoded by MYPE9450 or MetaCyc_GJBP_974_MONOMER.
- D-ribulose 5-phosphate(2-) <=> D-ribose 5-phosphate in the intracellular. D-ribose-5-phosphate aldose-ketose-isomerase (EC 5.3.1.20, 5.3.1.6), encoded by MYPE680.
- D-xylulose 5-phosphate(2-) <=> D-ribulose 5-phosphate(2-) in the intracellular. D-Ribulose-5-phosphate 3-epimerase (EC 5.1.3.1), encoded by MYPE3050 or MYPE4460 or MetaCyc_GJBP_317_MONOMER or MetaCyc_GJBP_471_MONOMER.
- CO(2) + D-ribulose 5-phosphate(2-) + NADPH <=> 6-phosphonatooxy-D-gluconate + NADP(+) in the intracellular. 6-phospho-D-gluconate:NADP+ 2-oxidoreductase (decarboxylating) (EC 1.1.1.-, 1.1.1.44), encoded by MetaCyc_GJBP_451_MONOMER.
- D-xylulose 5-phosphate(2-) + D-erythrose 4-phosphate(2-) <=> D-glyceraldehyde 3-phosphate + beta-D-fructofuranose 6-phosphate(2-) in the intracellular. D-Fructose 6-phosphate:D-glyceraldehyde-3-phosphate glycolaldehyde transferase (EC 2.2.1.1), encoded by MYPE4510 or MYPE770 or MetaCyc_GJBP_77_MONOMER or MetaCyc_GJBP_476_MONOMER.
- H(+) + D-fructofuranose 1,6-bisphosphate(4-) + ADP <=> ATP + beta-D-fructofuranose 6-phosphate(2-) in the intracellular. ATP:D-fructose-6-phosphate 1-phosphotransferase (EC 2.7.1.11), encoded by MYPE5920 or MetaCyc_GJBP_618_MONOMER.
- beta-D-fructofuranose 6-phosphate(2-) <=> alpha-D-glucose 6-phosphate(2-) in the intracellular. alpha-D-Glucose 6-phosphate ketol-isomerase (EC 5.3.1.9), encoded by MYPE4690 or MetaCyc_GJBP_493_MONOMER.
- alpha-D-glucose 6-phosphate(2-) <=> beta-D-glucose 6-phosphate(2-) in the intracellular. alpha-D-Glucose 6-phosphate ketol-isomerase (EC 5.1.3.15, 5.3.1.9), encoded by MYPE4690.
- H2O + D-fructofuranose 1,6-bisphosphate(4-) <=> beta-D-fructofuranose 6-phosphate(2-) + phosphate in the intracellular. D-Fructose-1,6-bisphosphate 1-phosphohydrolase (EC 3.1.3.11), encoded by MYPE5920.
- H(+) + AMP + D-fructofuranose 1,6-bisphosphate(4-) <=> ADP + beta-D-fructofuranose 6-phosphate(2-) in the intracellular. ADP:D-fructose-6-phosphate 1-phosphotransferase (EC 2.7.1.146), encoded by MYPE5920.

Subsystem: Pentose phosphate pathway